Heme synthesis in Bacillus mycoides DSM 2048
Subsystem of AGORA2 Bacillus mycoides DSM 2048, a genome-scale metabolic model of Bacillus mycoides DSM 2048, version 2.01. It holds 10 reactions and 15 genes.

1. glutamate-1-semialdehyde aminotransferase, EC 5.4.3.8
   L-Glutamate 1-semialdehyde ⇌ 5-Amino-4-oxopentanoate  (cytosol)
   Genes: g.2087.peg.4008 or g.2087.peg.2356

2. Porphobilinogen Synthase, EC 4.2.1.24
   2 5-Amino-4-oxopentanoate → 2 H2O + H+ + Porphobilinogen  (cytosol)
   Genes: g.2087.peg.4001

3. Hydroxymethylbilane Synthase, EC 2.5.1.61, 4.3.1.8
   H2O + 4 Porphobilinogen → Hydroxymethylbilane + 4 Ammonium  (cytosol)
   Genes: g.2087.peg.4921

4. Uroporphyrinogen-Iii Synthase, EC 4.2.1.75
   Hydroxymethylbilane → H2O + Uroporphyrinogen III  (cytosol)
   Genes: g.2087.peg.4858 or g.2087.peg.1410

5. Uroporphyrinogen Decarboxylase (Uroporphyrinogen Iii), EC 4.1.1.37
   4 H+ + Uroporphyrinogen III → 4 CO2 + Coproporphyrinogen III  (cytosol)
   Genes: g.2087.peg.731

6. Coproporphyrinogen Oxidase (O2 Required), EC 1.3.3.3
   Coproporphyrinogen III + 2 H+ + O2 → 2 CO2 + 2 H2O + Protoporphyrinogen IX  (cytosol)
   Genes: g.2087.peg.3202

7. protoporphyrin hydrolase, EC 1.3.3.4
   3 O2 + 2 Protoporphyrinogen IX → 6 H2O + 2 Protoporphyrin  (cytosol)
   Genes: g.2087.peg.1693 or g.2087.peg.521

8. Ferrochelatase, Cytosol
   Fe2+ + Protoporphyrin → 2 H+ + Protoheme  (cytosol)
   Genes: g.2087.peg.111 or g.2087.peg.727 or g.2087.peg.571 or g.2087.peg.770

9. Heme O synthase, EC 2.5.1.-
   Farnesyl diphosphate + H2O + Protoheme → Heme O + Diphosphate  (cytosol)
   Genes: g.2087.peg.3557

10. uroporphyrinogen decarboxylase (uroporphyrinogen I), EC 4.1.1.37
   UroporphyrinogenI + 4 H+ → 4 CO2 + Coproporphyrinogen I  (cytosol)
   Genes: g.2087.peg.731